Eubacterium_ramulus_ATCC_29099_SEED_model (Waschina/gapseqEval): Phenylalanine, tyrosine and tryptophan biosynthesis
Organism: Eubacterium ramulus ATCC 29099
20 reactions and 20 genes.
The model file names no subsystems; reactions are grouped by the subsystem or pathway that their identifiers have in BiGG, VMH, KEGG or MetaCyc, so a group may be only a fragment of its pathway.

reaction | equation | compartment | EC | gene rule | PMID
rxn01739_c0: ATP:shikimate 3-phosphotransferase | ATP + Shikimate ⇌ ADP + H+ + 3-phosphoshikimate | cytosol_0 | 2.7.1.71 | fig|1256908.6.peg.2444 or fig|1256908.6.peg.1115 | -
rxn02476_c0: Phosphoenolpyruvate 3 phosphoshikimate 5 O 1 carboxyvinyl transferase | 3-phosphoshikimate + Phosphoenolpyruvate → 5-O--1-Carboxyvinyl-3-phosphoshikimate + Phosphate | cytosol_0 | 2.5.1.19 | unknown gene | -
rxn01255_c0: 5 O 1 Carboxyvinyl 3 phosphoshikimate phosphate lyase chorismate forming | 5-O--1-Carboxyvinyl-3-phosphoshikimate → Phosphate + Chorismate | cytosol_0 | 4.2.3.5 | fig|1256908.6.peg.2814 | -
rxn00727_c0: Chorismate pyruvate-lyase (amino-accepting) | L-Glutamine + Chorismate → Pyruvate + L-Glutamate + H+ + Anthranilate | cytosol_0 | 4.1.3.27 | fig|1256908.6.peg.2785 and fig|1256908.6.peg.2784 | -
rxn00791_c0: N 5 Phospho D ribosylanthranilate pyrophosphate phosphoribosyl transferase | Anthranilate + PRPP → PPi + H+ + N-5-phosphoribosyl-anthranilate | cytosol_0 | 2.4.2.18 | fig|1256908.6.peg.2790 | -
rxn02508_c0: N-(5-Phospho-beta-D-ribosyl)anthranilate ketol-isomerase | N-5-phosphoribosyl-anthranilate ⇌ 1-(2-carboxyphenylamino)-1-deoxyribulose 5-phosphate | cytosol_0 | 5.3.1.24 | fig|1256908.6.peg.2787 | -
rxn02507_c0: 1 2 Carboxyphenylamino 1 deoxy D ribulose 5 phosphate carboxy lyasecyclizing | H+ + 1-(2-carboxyphenylamino)-1-deoxyribulose 5-phosphate → H2O + CO2 + Indoleglycerol phosphate | cytosol_0 | 4.1.1.48 | fig|1256908.6.peg.2786 | -
rxn01682_c0: 1S 2R 1 C indol 3 ylglycerol 3 phosphate D glyceraldehyde 3 phosphate lyase | Indoleglycerol phosphate ⇌ Glyceraldehyde3-phosphate + indol | cytosol_0 | 4.1.2.8, 4.2.1.20 | (fig|1256908.6.peg.2788 and fig|1256908.6.peg.2789) or fig|1256908.6.peg.796 | -
rxn00474_c0: L serine hydro lyase adding indole L tryptophan forming | L-Serine + indol → H2O + L-Tryptophan | cytosol_0 | 4.2.1.122, 4.2.1.20 | (fig|1256908.6.peg.2788 and fig|1256908.6.peg.2789) or fig|1256908.6.peg.796 | -
rxn00726_c0: chorismate pyruvate lyase amino accepting anthranilate forming | NH3 + Chorismate → H2O + Pyruvate + H+ + Anthranilate | cytosol_0 | 4.1.3.27 | fig|1256908.6.peg.2785 and fig|1256908.6.peg.2784 | -
rxn01256_c0: Chorismate pyruvatemutase | Chorismate → Prephenate | cytosol_0 | 5.4.99.5 | unknown gene | -
rxn01268_c0: Prephenate:NAD+ oxidoreductase(decarboxylating) | NAD + Prephenate → NADH + CO2 + p-hydroxyphenylpyruvate | cytosol_0 | 1.3.1.12 | fig|1256908.6.peg.1822 | -
rxn01269_c0: Prephenate:NADP+ oxidoreductase(decarboxylating) | NADP + Prephenate → NADPH + CO2 + p-hydroxyphenylpyruvate | cytosol_0 | 1.3.1.13 | fig|1256908.6.peg.1822 | -
rxn01000_c0: prephenate hydro lyase decarboxylating phenylpyruvate forming | H+ + Prephenate → H2O + CO2 + Phenylpyruvate | cytosol_0 | 4.2.1.51, 4.2.1.91 | fig|1256908.6.peg.1762 or fig|1256908.6.peg.758 | -
rxn01270_c0: L arogenate 2 oxoglutarate aminotransferase | Oxaloacetate + Pretyrosine ⇌ L-Aspartate + Prephenate | cytosol_0 | 2.6.1.57, 2.6.1.78 | fig|1256908.6.peg.1936 | -
rxn01740_c0: Shikimate NADP plus 3 oxidoreductase | NADP + Shikimate ⇌ NADPH + H+ + 3-Dehydroshikimate | cytosol_0 | 1.1.1.25, 1.1.1.282 | fig|1256908.6.peg.2441 | -
rxn00490_c0: L arogenate hydro lyase decarboxylating L phenylalanine forming | H+ + Pretyrosine → H2O + CO2 + L-Phenylalanine | cytosol_0 | 4.2.1.51, 4.2.1.91 | fig|1256908.6.peg.758 | -
rxn01332_c0: Phosphoenolpyruvate D erythrose 4 phosphate C 1 carboxyvinyltransferase phosphate hydrolysing 2 carboxy 2 oxoethyl forming | H2O + Phosphoenolpyruvate + D-Erythrose4-phosphate → Phosphate + DAHP | cytosol_0 | 2.5.1.54, 4.1.2.15 | fig|1256908.6.peg.2440 and fig|1256908.6.peg.1639 and unknown gene | -
rxn02212_c0: 2 Dehydro 3 deoxy D arabino heptonate 7 phosphate phosphate lyase cyclyzing | DAHP → Phosphate + 5-Dehydroquinate | cytosol_0 | 4.2.3.4 | fig|1256908.6.peg.2197 | -
rxn02213_c0: 3-Dehydroquinate hydro-lyase | 5-Dehydroquinate → H2O + 3-Dehydroshikimate | cytosol_0 | 4.2.1.10 | fig|1256908.6.peg.2443 | -

Genes: fig|1256908.6.peg.2788, fig|1256908.6.peg.2789, fig|1256908.6.peg.796, fig|1256908.6.peg.2444, fig|1256908.6.peg.1115, fig|1256908.6.peg.1822, fig|1256908.6.peg.2197, fig|1256908.6.peg.2785, fig|1256908.6.peg.2784, fig|1256908.6.peg.2441, fig|1256908.6.peg.1762, fig|1256908.6.peg.758, fig|1256908.6.peg.2814, fig|1256908.6.peg.1936, fig|1256908.6.peg.2787, fig|1256908.6.peg.2790, fig|1256908.6.peg.2443, fig|1256908.6.peg.2440, fig|1256908.6.peg.1639, fig|1256908.6.peg.2786